Riboflavin metabolism in Cylindrospermum stagnale PCC 7417
Subsystem of Path2Models BMID000000142718, a genome-scale metabolic model of Cylindrospermum stagnale PCC 7417. It holds 9 reactions and 5 genes.
The model assigns no subsystems; reactions are grouped by the KEGG pathway of their KEGG reaction, so a group may be only a fragment of its pathway. Arrows are two-way because the pipeline did not curate directions.

- H(+) + ATP + flavin mononucleotide ⇌ diphosphate(3-) + FAD in the intracellular. ATP:FMN adenylyltransferase (EC 2.7.7.2), encoded by Cylst_0158.
- 3 H2O + GTP ⇌ 2 H(+) + diphosphate(3-) + formate + 2,5-diamino-4-hydroxy-6-(5-phosphonatoribosylamino)pyrimidine(3-) in the intracellular. GTP 7,8-8,9-dihydrolase (diphosphate-forming) (EC 3.5.4.25), encoded by Cylst_5642.
- H(+) + H2O + 2,5-diamino-4-hydroxy-6-(5-phosphonatoribosylamino)pyrimidine(3-) ⇌ NH4(+) + 5-amino-6-(5-phospho-D-ribosylamino)uracil in the intracellular. 2,5-Diamino-6-hydroxy-4-(5-phosphoribosylamino)-pyrimidine 2-aminohydrolase (EC 3.5.4.26), encoded by Cylst_4896.
- H(+) + 5-amino-6-(5-phospho-D-ribosylamino)uracil + NADPH ⇌ 5-amino-6-(5-phospho-D-ribitylamino)uracil + NADP(+) in the intracellular. 5-amino-6-(5-phosphoribitylamino)uracil:NADP+ 1'-oxidoreductase (EC 1.1.1.193), encoded by Cylst_4896.
- H(+) + 1-deoxy-L-glycero-tetrulose 4-phosphate + formate ⇌ D-ribulose 5-phosphate(2-) in the intracellular. D-ribulose 5-phosphate formate-lyase (L-3,4-dihydroxybutan-2-one 4-phosphate-forming) (EC 4.1.99.12), encoded by Cylst_5642.
- H(+) + flavin mononucleotide + ADP ⇌ riboflavin + ATP in the intracellular. ATP:riboflavin 5'-phosphotransferase (EC 2.7.1.26), encoded by Cylst_0158.
- H(+) + riboflavin + 5-amino-6-(D-ribitylamino)uracil ⇌ H(+) + 2 6,7-dimethyl-8-(1-D-ribityl)lumazine in the intracellular. 6,7-Dimethyl-8-(1-D-ribityl)lumazine:6,7-dimethyl-8-(1-D-ribityl)lumazine 2,3-butanediyltransferase (EC 2.5.1.9), encoded by Cylst_3547.
- H(+) + 6,7-dimethyl-8-(1-D-ribityl)lumazine + 2 H2O + phosphate ⇌ H(+) + 1-deoxy-L-glycero-tetrulose 4-phosphate + 5-amino-6-(D-ribitylamino)uracil in the intracellular. 5-amino-6-(D-ribitylamino)uracil butanedionetransferase (EC 2.5.1.78, 2.5.1.9), encoded by Cylst_2668.
- H(+) + CDP + flavin mononucleotide ⇌ riboflavin + CTP(3-) in the intracellular. CTP:riboflavin 5'-phosphotransferase (EC 2.7.1.161), encoded by Cylst_0158.

Genes: Cylst_5642, Cylst_0158, Cylst_4896, Cylst_2668, Cylst_3547